KBase model GCF_000015245.1: Citrate cycle (TCA cycle)
Organism: Shewanella amazonensis SB2B
12 reactions and 12 genes.
The model file names no subsystems; reactions are grouped by the subsystem or pathway that their identifiers have in BiGG, VMH, KEGG or MetaCyc, so a group may be only a fragment of its pathway.

- NAD + L-Malate <-> NADH + Oxaloacetate + H+ in the cytosol. (S)-malate:NAD+ oxidoreductase (EC 1.1.1.299, 1.1.1.37), encoded by SAMA_RS03550. KEGG R00342.
- H2O + Acetyl-CoA + Oxaloacetate -> CoA + H+ + Citrate in the cytosol. acetyl-CoA:oxaloacetate C-acetyltransferase (thioester-hydrolysing) (EC 2.3.3.1, 2.3.3.16, 2.3.3.3), encoded by SAMA_RS07405. KEGG R00351.
- Citrate <-> H2O + cis-Aconitate in the cytosol. citrate hydro-lyase (cis-aconitate-forming) (EC 4.2.1.3, 4.2.1.4), encoded by SAMA_RS02075 or SAMA_RS02075. KEGG R01325.
- Isocitrate <-> H2O + cis-Aconitate in the cytosol. isocitrate hydro-lyase (cis-aconitate-forming) (EC 4.2.1.3), encoded by SAMA_RS02075 or SAMA_RS02075. KEGG R01900.
- ATP + CoA + Succinate <-> ADP + Phosphate + Succinyl-CoA in the cytosol. Succinate:CoA ligase (ADP-forming) (EC 6.2.1.5), encoded by SAMA_RS07445 and SAMA_RS07440. KEGG R00405.
- Succinyl-CoA + Dihydrolipoamide <-> CoA + S-Succinyldihydrolipoamide in the cytosol. succinyl-CoA:enzyme N6-(dihydrolipoyl)lysine S-succinyltransferase (EC 2.3.1.61), encoded by SAMA_RS07435 and SAMA_RS10695. KEGG R02570.
- Lipoamide + 3-Carboxy-1-hydroxypropyl-ThPP <-> TPP + S-Succinyldihydrolipoamide in the cytosol. 3-Carboxy-1-hydroxypropyl-ThPP:lipoamde (EC 1.2.4.2), encoded by SAMA_RS07430. KEGG R03316.
- 2-Oxoglutarate + TPP + H+ -> CO2 + 3-Carboxy-1-hydroxypropyl-ThPP in the cytosol. 2-Oxoglutarate:Thiamin diphosphate 2-oxidoreductase(decarboxylating (EC 1.2.4.2), encoded by SAMA_RS07430. KEGG R00621.
- NAD + Isocitrate -> NADH + CO2 + 2-Oxoglutarate in the cytosol. Isocitrate:NAD+ oxidoreductase (decarboxylating) (EC 1.1.1.286, 1.1.1.41), encoded by SAMA_RS12660. KEGG R00709.
- L-Malate <-> H2O + Fumarate in the cytosol. (S)-malate hydro-lyase (fumarate-forming) (EC 4.2.1.2), encoded by SAMA_RS08810 or SAMA_RS04305. KEGG R01082.
- NADP + Isocitrate <-> NADPH + H+ + Oxalosuccinate in the cytosol. Isocitrate:NADP+ oxidoreductase (decarboxylating) (EC 1.1.1.42), encoded by SAMA_RS10735. KEGG R01899.
- H+ + Oxalosuccinate -> CO2 + 2-Oxoglutarate in the cytosol. oxalosuccinate carboxy-lyase (2-oxoglutarate-forming) (EC 1.1.1.42, 4.1.1.-), encoded by SAMA_RS10735. KEGG R00268.